Ubiquinone Biosynthesis in Komagataella phaffii GS115
Subsystem of modelPP_SOD (edkerk/pcSecYeastSpecies), a genome-scale metabolic model of Komagataella phaffii GS115. It holds 5 reactions.
The model file names no subsystems; reactions are grouped by the subsystem or pathway that their identifiers have in BiGG, VMH, KEGG or MetaCyc, so a group may be only a fragment of its pathway.

1. 3-(4-hydroxyphenyl-)lactate formation (34HPLFM), EC 1.1.1.222, 1.1.1.237
   H+ + NADH + 3-(4-Hydroxyphenyl)pyruvate -> NAD+ + 3-(4-Hydroxyphenyl)lactate  (mitochondrion)

2. 4-hydroxycinnamate formation (T4HCINNMFM), EC 4.2.1.-
   3-(4-Hydroxyphenyl)lactate -> H2O + trans-4-Hydroxycinnamate  (mitochondrion)

3. p-coumaroyl-CoA formation (COUCOAFm), EC 6.2.1.12
   ATP + CoA + trans-4-Hydroxycinnamate -> Diphosphate + AMP + p-coumaroyl-CoA  (mitochondrion)

4. 4-hydroxybenzoyl-CoA formation (4HBZCOAFm)
   H2O + NAD+ + CoA + p-coumaroyl-CoA -> H+ + NADH + Acetyl-CoA + 4-hydroxybenzoyl-CoA  (mitochondrion)

5. 4-hydroxybenzoate formation (4HBZFm), EC 3.1.2.23
   H2O + 4-hydroxybenzoyl-CoA -> H+ + CoA + 4-Hydroxybenzoate  (mitochondrion)